AGORA2 Clostridium jeddahtimonense CL 2, a genome-scale metabolic model of Clostridium jeddahtimonense CL 2: subsystems with one or two reactions

Biotin metabolism
- Holocarboxylase (biotin covalent bound to Lys residue of apoC) + ATP + Bicarbonate => ADP + Carboxybiotin-carboxyl-carrier protein + H+ + phosphate in the cytosol. biotin-carboxyl-carrier-protein:carbon-dioxide ligase (ADP-forming), encoded by Clostridium_jeddahtimonense_CL_2.RAST.CDS.1640 and Clostridium_jeddahtimonense_CL_2.RAST.CDS.1642 and unknown genes.

Sulfur metabolism
- 3 Oxidized ferredoxin + 3 H2O + Hydrogen sulfide <=> 3 Reduced ferredoxin + 2 H+ + Sulfite in the cytosol. Sulfite reductase (ferredoxin) (EC 1.8.7.1), encoded by Clostridium_jeddahtimonense_CL_2.RAST.CDS.1422.
- H+ + NADPH + Oxidized thioredoxin <=> NADP+ + Reduced thioredoxin in the cytosol. Thioredoxin reductase (EC 1.8.1.9), encoded by Clostridium_jeddahtimonense_CL_2.RAST.CDS.2842 or Clostridium_jeddahtimonense_CL_2.RAST.CDS.1505.

Nucleotide sugar metabolism
- dTTP + D-Glucose 1-phosphate + H+ => dTDP-glucose(2-) + Diphosphate in the cytosol. Glucose-1-Phosphate Thymidylyltransferase (EC 2.7.7.24), encoded by Clostridium_jeddahtimonense_CL_2.RAST.CDS.2609.
- dTDP-glucose(2-) => dTDP-4-dehydro-6-deoxy-alpha-D-glucose(2-) + H2O in the cytosol. DTDPglucose 4, 6-Dehydratase (EC 4.2.1.46), encoded by Clostridium_jeddahtimonense_CL_2.RAST.CDS.2605.

tRNA Charging
- L-Glutamyl-tRNA(Glu) + H+ + NADPH => L-Glutamate 1-semialdehyde + NADP+ + tRNA (Glu) in the cytosol. glutamyl-tRNA reductase (EC 1.2.1.70), encoded by Clostridium_jeddahtimonense_CL_2.RAST.CDS.729 or Clostridium_jeddahtimonense_CL_2.RAST.CDS.853.
- ATP + L-glutamate + tRNA (Glu) => AMP + L-Glutamyl-tRNA(Glu) + Diphosphate in the cytosol. Glutamyl-tRNA synthetase (EC 6.1.1.17), encoded by Clostridium_jeddahtimonense_CL_2.RAST.CDS.423.

Tetrahydrobiopterin metabolism
- GTP + H2O => 7,8-dihydroneopterin 3-triphosphate(4-) + Formate + H+ in the cytosol. GTP Cyclohydrolase I (EC 3.5.4.16), encoded by Clostridium_jeddahtimonense_CL_2.RAST.CDS.2588.

Miscellaneous
- CO2 + H2O <=> H+ + Bicarbonate in the cytosol. Carboxylic Acid Dissociation (EC 4.2.1.1), encoded by Clostridium_jeddahtimonense_CL_2.RAST.CDS.1339 or Clostridium_jeddahtimonense_CL_2.RAST.CDS.2444.

Biosynthesis of siderophore group nonribosomal peptides
- H2O + Isochorismate => 2,3-Dihydro-2,3-dihydroxybenzoate + Pyruvate in the cytosol. isochorismatase (EC 3.3.2.1), encoded by Clostridium_jeddahtimonense_CL_2.RAST.CDS.1817.
- Isochorismate => Pyruvate + Salicylic acid, o-Hydroxybenzoic acid in the cytosol. Isochorismate pyruvate-lyase (salicylate-forming) (EC 4.1.99.-), encoded by Clostridium_jeddahtimonense_CL_2.RAST.CDS.3390.

Squalene and cholesterol synthesis
- Isopentenyl diphosphate <=> Dimethylallyl diphosphate in the cytosol. Isopentenyl-Diphosphate D-Isomerase (EC 5.3.3.2), encoded by Clostridium_jeddahtimonense_CL_2.RAST.CDS.2187 or Clostridium_jeddahtimonense_CL_2.RAST.CDS.151.

Nitrogen metabolism
- NADH + 2 Nitric oxide + 2 O2 => H+ + NAD+ + 2 Nitrate in the cytosol. nitric oxide dioxygenase (EC 1.14.12.17), encoded by Clostridium_jeddahtimonense_CL_2.RAST.CDS.446 or Clostridium_jeddahtimonense_CL_2.RAST.CDS.970.
- NADPH + 2 Nitric oxide + 2 O2 => H+ + NADP+ + 2 Nitrate in the cytosol. nitric oxide dioxygenase (EC 1.14.12.17), encoded by Clostridium_jeddahtimonense_CL_2.RAST.CDS.970 or Clostridium_jeddahtimonense_CL_2.RAST.CDS.446.

Naphthalene degradation
- 2-Methylnaphthalene + Fumarate => Naphthyl-2-methyl-succinic acid in the cytosol. Spore photoproduct lyase (EC 4.1.99.-), encoded by Clostridium_jeddahtimonense_CL_2.RAST.CDS.3390.

Oxidative phosphorylation
- H2O + Diphosphate => H+ + 2 phosphate in the cytosol. Inorganic Diphosphatase (EC 3.6.1.1), encoded by Clostridium_jeddahtimonense_CL_2.RAST.CDS.1076.

Others
- NADP+ + Protein dithiol <=> H+ + NADPH + Protein disulfide in the cytosol. NADPH protein-disulfide oxidoreductase, encoded by Clostridium_jeddahtimonense_CL_2.RAST.CDS.550.

Selenoamino acid metabolism
- ATP + H2O + Selenide => AMP + phosphate + Selenophosphate in the cytosol. Selenophosphate Synthase (EC 2.7.9.3), encoded by Clostridium_jeddahtimonense_CL_2.RAST.CDS.2131.

Lipopolysaccharide biosynthesis
- dTDP-4-dehydro-6-deoxy-L-mannose(2-) + H+ + NADPH <=> dTDP-L-rhamnose + NADP+ in the cytosol. dTDP-4-dehydrorhamnose reductase, reversible (EC 1.1.1.133), encoded by Clostridium_jeddahtimonense_CL_2.RAST.CDS.1030.

Unassigned
- ATP + D-glycerate => 3-Phospho-D-glycerate + ADP + H+ in the cytosol. ATP:(R)-Glycerate 3-Phosphotransferase Ec:2.7.1.31, encoded by Clostridium_jeddahtimonense_CL_2.RAST.CDS.2960 or Clostridium_jeddahtimonense_CL_2.RAST.CDS.2155.